Pathway: Metabolic pathways - Listeria ivanovii subsp. londoniensis WSLC 30151 (part 1 of 6)
KEGG pathway lio01100
Organism: Listeria ivanovii subsp. londoniensis WSLC 30151 (Prokaryotes > Bacteria > Bacilli > Listeria)
Projected from a reference pathway through KEGG orthologs, so not all of it need apply to this organism.
Class: Pathway map

## Fatty acid biosynthesis, elongation (module M00083, complete in this genome)
Step 1: Acetyl-[acyl-carrier protein] + Malonyl-[acyl-carrier protein] <=> Acetoacetyl-[acp]. Acetyl-[acyl-carrier protein] + Malonyl-[acyl-carrier protein] <=> Acetoacetyl-[acp] + CO2 + Acyl-carrier protein (R04355, EC 2.3.1.179). Catalysed by 3-oxoacyl-[acyl-carrier-protein] synthase II: JL53_12175.
Step 2: Acetoacetyl-[acp] <=> (3R)-3-Hydroxybutanoyl-[acyl-carrier protein]. (3R)-3-Hydroxybutanoyl-[acyl-carrier protein] + NADP+ <=> Acetoacetyl-[acp] + NADPH + H+ (R04533, EC 1.1.1.100). Catalysed by 3-oxoacyl-[acyl-carrier protein] reductase: JL53_02480, fabG (JL53_07750), JL53_10085.
Step 3: (3R)-3-Hydroxybutanoyl-[acyl-carrier protein] <=> But-2-enoyl-[acyl-carrier protein]. (3R)-3-Hydroxybutanoyl-[acyl-carrier protein] <=> But-2-enoyl-[acyl-carrier protein] + H2O (R04428, EC 4.2.1.59). Catalysed by 3-hydroxyacyl-[acyl-carrier-protein] dehydratase: JL53_13520.
Step 4: But-2-enoyl-[acyl-carrier protein] <=> Butyryl-[acp]. Butyryl-[acp] + NAD+ <=> But-2-enoyl-[acyl-carrier protein] + NADH + H+ (R04429, EC 1.3.1.9). Catalysed by enoyl-[acyl-carrier protein] reductase I: JL53_05595; enoyl-[acyl-carrier protein] reductase II: JL53_04730. Alternatively: Butyryl-[acp] + NADP+ <=> But-2-enoyl-[acyl-carrier protein] + NADPH + H+ (R04430, EC 1.3.1.10, 1.3.1.104). Catalysed by enoyl-[acyl-carrier protein] reductase I: JL53_05595; enoyl-[acyl-carrier protein] reductase III: JL53_09420.
Step 5: Butyryl-[acp] + Malonyl-[acyl-carrier protein] <=> 3-Oxohexanoyl-[acp]. Butyryl-[acp] + Malonyl-[acyl-carrier protein] <=> 3-Oxohexanoyl-[acp] + CO2 + Acyl-carrier protein (R04952, EC 2.3.1.179). Catalysed by 3-oxoacyl-[acyl-carrier-protein] synthase II: JL53_12175.
Step 6: 3-Oxohexanoyl-[acp] <=> (3R)-3-Hydroxyhexanoyl-[acyl-carrier protein]. (3R)-3-Hydroxyhexanoyl-[acyl-carrier protein] + NADP+ <=> 3-Oxohexanoyl-[acp] + NADPH + H+ (R04953, EC 1.1.1.100). Catalysed by 3-oxoacyl-[acyl-carrier protein] reductase: JL53_02480, fabG, JL53_10085.
Step 7: (3R)-3-Hydroxyhexanoyl-[acyl-carrier protein] <=> trans-Hex-2-enoyl-[acp]. (3R)-3-Hydroxyhexanoyl-[acyl-carrier protein] <=> trans-Hex-2-enoyl-[acp] + H2O (R04954, EC 4.2.1.59). Catalysed by 3-hydroxyacyl-[acyl-carrier-protein] dehydratase: JL53_13520.
Step 8: trans-Hex-2-enoyl-[acp] <=> Hexanoyl-[acp]. Hexanoyl-[acp] + NAD+ <=> trans-Hex-2-enoyl-[acp] + NADH + H+ (R04955, EC 1.3.1.9). Catalysed by enoyl-[acyl-carrier protein] reductase I: JL53_05595; enoyl-[acyl-carrier protein] reductase II: JL53_04730. Alternatively: Hexanoyl-[acp] + NADP+ <=> trans-Hex-2-enoyl-[acp] + NADPH + H+ (R04956, EC 1.3.1.10, 1.3.1.104). Catalysed by enoyl-[acyl-carrier protein] reductase I: JL53_05595; enoyl-[acyl-carrier protein] reductase III: JL53_09420.
Step 9: Hexanoyl-[acp] + Malonyl-[acyl-carrier protein] <=> 3-Oxooctanoyl-[acp]. Hexanoyl-[acp] + Malonyl-[acyl-carrier protein] <=> 3-Oxooctanoyl-[acp] + CO2 + Acyl-carrier protein (R04957, EC 2.3.1.179). Catalysed by 3-oxoacyl-[acyl-carrier-protein] synthase II: JL53_12175.
Step 10: 3-Oxooctanoyl-[acp] <=> (3R)-3-Hydroxyoctanoyl-[acyl-carrier protein]. (3R)-3-Hydroxyoctanoyl-[acyl-carrier protein] + NADP+ <=> 3-Oxooctanoyl-[acp] + NADPH + H+ (R04536, EC 1.1.1.100). Catalysed by 3-oxoacyl-[acyl-carrier protein] reductase: JL53_02480, fabG, JL53_10085.
Step 11: (3R)-3-Hydroxyoctanoyl-[acyl-carrier protein] <=> trans-Oct-2-enoyl-[acp]. (3R)-3-Hydroxyoctanoyl-[acyl-carrier protein] <=> trans-Oct-2-enoyl-[acp] + H2O (R04537, EC 4.2.1.59). Catalysed by 3-hydroxyacyl-[acyl-carrier-protein] dehydratase: JL53_13520.
Step 12: trans-Oct-2-enoyl-[acp] <=> Octanoyl-[acp]. Octanoyl-[acp] + NAD+ <=> trans-Oct-2-enoyl-[acp] + NADH + H+ (R04958, EC 1.3.1.9). Catalysed by enoyl-[acyl-carrier protein] reductase I: JL53_05595; enoyl-[acyl-carrier protein] reductase II: JL53_04730. Alternatively: Octanoyl-[acp] + NADP+ <=> trans-Oct-2-enoyl-[acp] + NADPH + H+ (R04959, EC 1.3.1.10, 1.3.1.104). Catalysed by enoyl-[acyl-carrier protein] reductase I: JL53_05595; enoyl-[acyl-carrier protein] reductase III: JL53_09420.
Step 13: Octanoyl-[acp] + Malonyl-[acyl-carrier protein] <=> 3-Oxodecanoyl-[acp]. Octanoyl-[acp] + Malonyl-[acyl-carrier protein] <=> 3-Oxodecanoyl-[acp] + CO2 + Acyl-carrier protein (R04960, EC 2.3.1.179). Catalysed by 3-oxoacyl-[acyl-carrier-protein] synthase II: JL53_12175.
Step 14: 3-Oxodecanoyl-[acp] <=> (3R)-3-Hydroxydecanoyl-[acyl-carrier protein]. (3R)-3-Hydroxydecanoyl-[acyl-carrier protein] + NADP+ <=> 3-Oxodecanoyl-[acp] + NADPH (R04534, EC 1.1.1.100). Catalysed by 3-oxoacyl-[acyl-carrier protein] reductase: JL53_02480, fabG, JL53_10085.
Step 15: (3R)-3-Hydroxydecanoyl-[acyl-carrier protein] <=> trans-Dec-2-enoyl-[acp]. (3R)-3-Hydroxydecanoyl-[acyl-carrier protein] <=> trans-Dec-2-enoyl-[acp] + H2O (R04535, EC 4.2.1.59). Catalysed by 3-hydroxyacyl-[acyl-carrier-protein] dehydratase: JL53_13520.
Step 16: trans-Dec-2-enoyl-[acp] <=> Decanoyl-[acp]. Decanoyl-[acp] + NAD+ <=> trans-Dec-2-enoyl-[acp] + NADH + H+ (R04961, EC 1.3.1.9). Catalysed by enoyl-[acyl-carrier protein] reductase I: JL53_05595; enoyl-[acyl-carrier protein] reductase II: JL53_04730. Alternatively: Decanoyl-[acp] + NADP+ <=> trans-Dec-2-enoyl-[acp] + NADPH + H+ (R04962, EC 1.3.1.10, 1.3.1.104). Catalysed by enoyl-[acyl-carrier protein] reductase I: JL53_05595; enoyl-[acyl-carrier protein] reductase III: JL53_09420.
Step 17: Decanoyl-[acp] + Malonyl-[acyl-carrier protein] <=> 3-Oxododecanoyl-[acp]. Decanoyl-[acp] + Malonyl-[acyl-carrier protein] <=> 3-Oxododecanoyl-[acp] + CO2 + Acyl-carrier protein (R04963, EC 2.3.1.179). Catalysed by 3-oxoacyl-[acyl-carrier-protein] synthase II: JL53_12175.
Step 18: 3-Oxododecanoyl-[acp] <=> (3R)-3-Hydroxydodecanoyl-[acyl-carrier protein]. (3R)-3-Hydroxydodecanoyl-[acyl-carrier protein] + NADP+ <=> 3-Oxododecanoyl-[acp] + NADPH + H+ (R04964, EC 1.1.1.100). Catalysed by 3-oxoacyl-[acyl-carrier protein] reductase: JL53_02480, fabG, JL53_10085.
Step 19: (3R)-3-Hydroxydodecanoyl-[acyl-carrier protein] <=> trans-Dodec-2-enoyl-[acp]. (3R)-3-Hydroxydodecanoyl-[acyl-carrier protein] <=> trans-Dodec-2-enoyl-[acp] + H2O (R04965, EC 4.2.1.59). Catalysed by 3-hydroxyacyl-[acyl-carrier-protein] dehydratase: JL53_13520.
Step 20: trans-Dodec-2-enoyl-[acp] <=> Dodecanoyl-[acyl-carrier protein]. Dodecanoyl-[acyl-carrier protein] + NAD+ <=> trans-Dodec-2-enoyl-[acp] + NADH + H+ (R04724, EC 1.3.1.9). Catalysed by enoyl-[acyl-carrier protein] reductase I: JL53_05595; enoyl-[acyl-carrier protein] reductase II: JL53_04730. Alternatively: Dodecanoyl-[acyl-carrier protein] + NADP+ <=> trans-Dodec-2-enoyl-[acp] + NADPH + H+ (R04725, EC 1.3.1.10, 1.3.1.104). Catalysed by enoyl-[acyl-carrier protein] reductase I: JL53_05595; enoyl-[acyl-carrier protein] reductase III: JL53_09420.
Step 21: Dodecanoyl-[acyl-carrier protein] + Malonyl-[acyl-carrier protein] <=> 3-Oxotetradecanoyl-[acp]. Dodecanoyl-[acyl-carrier protein] + Malonyl-[acyl-carrier protein] <=> 3-Oxotetradecanoyl-[acp] + CO2 + Acyl-carrier protein (R04726, EC 2.3.1.179). Catalysed by 3-oxoacyl-[acyl-carrier-protein] synthase II: JL53_12175.
Step 22: 3-Oxotetradecanoyl-[acp] <=> (3R)-3-Hydroxytetradecanoyl-[acyl-carrier protein]. (3R)-3-Hydroxytetradecanoyl-[acyl-carrier protein] + NADP+ <=> 3-Oxotetradecanoyl-[acp] + NADPH + H+ (R04566, EC 1.1.1.100). Catalysed by 3-oxoacyl-[acyl-carrier protein] reductase: JL53_02480, fabG, JL53_10085.
Step 23: (3R)-3-Hydroxytetradecanoyl-[acyl-carrier protein] <=> trans-Tetradec-2-enoyl-[acp]. (3R)-3-Hydroxytetradecanoyl-[acyl-carrier protein] <=> trans-Tetradec-2-enoyl-[acp] + H2O (R04568, EC 4.2.1.59). Catalysed by 3-hydroxyacyl-[acyl-carrier-protein] dehydratase: JL53_13520.
Step 24: trans-Tetradec-2-enoyl-[acp] <=> Tetradecanoyl-[acp]. Tetradecanoyl-[acp] + NAD+ <=> trans-Tetradec-2-enoyl-[acp] + NADH + H+ (R04966, EC 1.3.1.9). Catalysed by enoyl-[acyl-carrier protein] reductase I: JL53_05595; enoyl-[acyl-carrier protein] reductase II: JL53_04730. Alternatively: Tetradecanoyl-[acp] + NADP+ <=> trans-Tetradec-2-enoyl-[acp] + NADPH + H+ (R04967, EC 1.3.1.10, 1.3.1.104). Catalysed by enoyl-[acyl-carrier protein] reductase I: JL53_05595; enoyl-[acyl-carrier protein] reductase III: JL53_09420.
Step 25: Tetradecanoyl-[acp] + Malonyl-[acyl-carrier protein] <=> 3-Oxohexadecanoyl-[acp]. Tetradecanoyl-[acp] + Malonyl-[acyl-carrier protein] <=> 3-Oxohexadecanoyl-[acp] + CO2 + Acyl-carrier protein (R04968, EC 2.3.1.179). Catalysed by 3-oxoacyl-[acyl-carrier-protein] synthase II: JL53_12175.
Step 26: 3-Oxohexadecanoyl-[acp] <=> (3R)-3-Hydroxypalmitoyl-[acyl-carrier protein]. (3R)-3-Hydroxypalmitoyl-[acyl-carrier protein] + NADP+ <=> 3-Oxohexadecanoyl-[acp] + NADPH + H+ (R04543, EC 1.1.1.100). Catalysed by 3-oxoacyl-[acyl-carrier protein] reductase: JL53_02480, fabG, JL53_10085.
Step 27: (3R)-3-Hydroxypalmitoyl-[acyl-carrier protein] <=> trans-Hexadec-2-enoyl-[acp]. (3R)-3-Hydroxypalmitoyl-[acyl-carrier protein] <=> trans-Hexadec-2-enoyl-[acp] + H2O (R04544, EC 4.2.1.59). Catalysed by 3-hydroxyacyl-[acyl-carrier-protein] dehydratase: JL53_13520.
Step 28: trans-Hexadec-2-enoyl-[acp] <=> Hexadecanoyl-[acp]. Hexadecanoyl-[acp] + NAD+ <=> trans-Hexadec-2-enoyl-[acp] + NADH + H+ (R04969, EC 1.3.1.9). Catalysed by enoyl-[acyl-carrier protein] reductase I: JL53_05595; enoyl-[acyl-carrier protein] reductase II: JL53_04730. Alternatively: Hexadecanoyl-[acp] + NADP+ <=> trans-Hexadec-2-enoyl-[acp] + NADPH + H+ (R04970, EC 1.3.1.10, 1.3.1.104). Catalysed by enoyl-[acyl-carrier protein] reductase I: JL53_05595; enoyl-[acyl-carrier protein] reductase III: JL53_09420.

## Cobalamin biosynthesis, anaerobic, uroporphyrinogen III => sirohydrochlorin => cobyrinate a,c-diamide (module M00924, complete in this genome)
Step 1: Uroporphyrinogen III <=> Precorrin 2. 2 S-Adenosyl-L-methionine + Uroporphyrinogen III <=> 2 S-Adenosyl-L-homocysteine + Precorrin 2 (R03194, EC 2.1.1.107). Catalysed by uroporphyrinogen III methyltransferase / synthase: JL53_06650.
Step 2: Precorrin 2 <=> Sirohydrochlorin. Precorrin 2 + NAD+ <=> Sirohydrochlorin + NADH + H+ (R03947, EC 1.3.1.76). Catalysed by precorrin-2 dehydrogenase: JL53_06345.
Step 3: Sirohydrochlorin <=> Cobalt-sirohydrochlorin. Sirohydrochlorin + Cobalt ion <=> Cobalt-sirohydrochlorin + 2 H+ (R05807, EC 4.99.1.3). Catalysed by sirohydrochlorin cobaltochelatase: JL53_06655.
Step 4: Cobalt-sirohydrochlorin <=> Cobalt-factor III. Cobalt-sirohydrochlorin + S-Adenosyl-L-methionine <=> Cobalt-factor III + S-Adenosyl-L-homocysteine (R05808, EC 2.1.1.151). Catalysed by precorrin-2/cobalt-factor-2 C20-methyltransferase: JL53_06660.
Step 5: Cobalt-factor III <=> Cobalt-precorrin 4. S-Adenosyl-L-methionine + Cobalt-factor III + Reduced acceptor <=> S-Adenosyl-L-homocysteine + Cobalt-precorrin 4 + Acceptor (R11580, EC 2.1.1.272). Catalysed by precorrin-3B C17-methyltransferase / cobalt-factor III methyltransferase: cbiH (JL53_06640).
Step 6: Cobalt-precorrin 4 <=> Cobalt-precorrin 5A. Cobalt-precorrin 4 + S-Adenosyl-L-methionine <=> Cobalt-precorrin 5A + S-Adenosyl-L-homocysteine (R05810, EC 2.1.1.271). Catalysed by precorrin-4/cobalt-precorrin-4 C11-methyltransferase: cbiF (JL53_06630).
Step 7: Cobalt-precorrin 5A <=> Cobalt-precorrin 5B. Cobalt-precorrin 5A + H2O <=> Cobalt-precorrin 5B + Acetaldehyde (R07772, EC 3.7.1.12). Catalysed by cobalt-precorrin 5A hydrolase: JL53_06635.
Step 8: Cobalt-precorrin 5B <=> Cobalt-precorrin 6. Cobalt-precorrin 5B + S-Adenosyl-L-methionine <=> Cobalt-precorrin 6 + S-Adenosyl-L-homocysteine (R07773, EC 2.1.1.195). Catalysed by cobalt-precorrin-5B (C1)-methyltransferase: JL53_06615.
Step 9: Cobalt-precorrin 6 <=> Cobalt-dihydro-precorrin 6. Cobalt-precorrin 6 + NADH + H+ <=> Cobalt-dihydro-precorrin 6 + NAD+ (R05812, EC 1.3.1.106). Catalysed by precorrin-6A/cobalt-precorrin-6A reductase: JL53_06645.
Step 10: Cobalt-dihydro-precorrin 6 <=> Cobalt-precorrin 7. Cobalt-dihydro-precorrin 6 + S-Adenosyl-L-methionine <=> Cobalt-precorrin 7 + S-Adenosyl-L-homocysteine + CO2 (R07774, EC 2.1.1.196). Catalysed by cobalt-precorrin-6B (C15)-methyltransferase: JL53_06625.
Step 11: Cobalt-precorrin 7 <=> Cobalt-precorrin 8. Cobalt-precorrin 7 + S-Adenosyl-L-methionine <=> Cobalt-precorrin 8 + S-Adenosyl-L-homocysteine (R07775, EC 2.1.1.289). Catalysed by cobalt-precorrin-7 (C5)-methyltransferase: JL53_06620.
Step 12: Cobalt-precorrin 8 <=> Cobyrinate (R05814, EC 5.4.99.60). Catalysed by precorrin-8X/cobalt-precorrin-8 methylmutase: cbiC (JL53_06610).
Step 13: Cobyrinate <=> Cob(II)yrinate a,c diamide. Cobyrinate + 2 L-Glutamine + 2 ATP + 2 H2O <=> Cob(II)yrinate a,c diamide + 2 L-Glutamate + 2 ADP + 2 Orthophosphate (R05815, EC 6.3.5.11). Catalysed by cobyrinic acid a,c-diamide synthase: JL53_06600.

## Tetrahydrofolate biosynthesis, GTP => THF (module M00126, complete in this genome)
Step 1: GTP <=> Formamidopyrimidine nucleoside triphosphate. GTP + H2O <=> Formamidopyrimidine nucleoside triphosphate (R00428, EC 3.5.4.16). Catalysed by GTP cyclohydrolase IA: JL53_10750.
Step 2: Formamidopyrimidine nucleoside triphosphate <=> 2,5-Diaminopyrimidine nucleoside triphosphate. Formamidopyrimidine nucleoside triphosphate + H2O <=> 2,5-Diaminopyrimidine nucleoside triphosphate + Formate (R05046, EC 3.5.4.16). Catalysed by GTP cyclohydrolase IA: JL53_10750.
Step 3: 2,5-Diaminopyrimidine nucleoside triphosphate <=> 2,5-Diamino-6-(5'-triphosphoryl-3',4'-trihydroxy-2'-oxopentyl)-amino-4-oxopyrimidine (R05048, EC 3.5.4.16). Catalysed by GTP cyclohydrolase IA: JL53_10750.
Step 4: 2,5-Diamino-6-(5'-triphosphoryl-3',4'-trihydroxy-2'-oxopentyl)-amino-4-oxopyrimidine <=> 7,8-Dihydroneopterin 3'-triphosphate. 7,8-Dihydroneopterin 3'-triphosphate + H2O <=> 2,5-Diamino-6-(5'-triphosphoryl-3',4'-trihydroxy-2'-oxopentyl)-amino-4-oxopyrimidine (R04639, EC 3.5.4.16). Catalysed by GTP cyclohydrolase IA: JL53_10750.
Step 5: 7,8-Dihydroneopterin 3'-triphosphate <=> Dihydroneopterin phosphate. 7,8-Dihydroneopterin 3'-triphosphate + H2O <=> Dihydroneopterin phosphate + Diphosphate (R04638, EC 3.6.1.67). Catalysed by dihydroneopterin triphosphate diphosphatase: JL53_14630.
Step 6: Dihydroneopterin phosphate <=> 7,8-Dihydroneopterin. Reaction R04621. No gene is listed for this step.
Step 7: 7,8-Dihydroneopterin <=> 6-(Hydroxymethyl)-7,8-dihydropterin. 7,8-Dihydroneopterin <=> Glycolaldehyde + 6-(Hydroxymethyl)-7,8-dihydropterin (R03504, EC 4.1.2.25). Catalysed by 7,8-dihydroneopterin aldolase/epimerase/oxygenase: JL53_01520.
Step 8: 6-(Hydroxymethyl)-7,8-dihydropterin <=> 6-Hydroxymethyl-7,8-dihydropterin diphosphate. ATP + 6-(Hydroxymethyl)-7,8-dihydropterin <=> AMP + 6-Hydroxymethyl-7,8-dihydropterin diphosphate (R03503, EC 2.7.6.3). Catalysed by 2-amino-4-hydroxy-6-hydroxymethyldihydropteridine diphosphokinase: JL53_01525.
Step 9: From the product of step 7: 6-(Hydroxymethyl)-7,8-dihydropterin <=> Dihydropteroate. 6-(Hydroxymethyl)-7,8-dihydropterin + 4-Aminobenzoate <=> Dihydropteroate + H2O (R03066, EC 2.5.1.15). Catalysed by dihydropteroate synthase: JL53_01515.
Step 10: From the product of step 8: 6-Hydroxymethyl-7,8-dihydropterin diphosphate <=> Dihydropteroate. 6-Hydroxymethyl-7,8-dihydropterin diphosphate + 4-Aminobenzoate <=> Diphosphate + Dihydropteroate (R03067, EC 2.5.1.15). Catalysed by dihydropteroate synthase: JL53_01515.
Step 11: Dihydropteroate <=> Dihydrofolate. ATP + Dihydropteroate + L-Glutamate <=> ADP + Orthophosphate + Dihydrofolate (R02237, EC 6.3.2.12, 6.3.2.17). Catalysed by dihydrofolate synthase / folylpolyglutamate synthase: JL53_08595.
Step 12: Dihydrofolate <=> Tetrahydrofolate. Tetrahydrofolate + NAD+ <=> Dihydrofolate + NADH + H+ (R00936, EC 1.5.1.3). Catalysed by dihydrofolate reductase: JL53_10445. Alternatively: Tetrahydrofolate + NADP+ <=> Dihydrofolate + NADPH + H+ (R00939, EC 1.5.1.3). Catalysed by dihydrofolate reductase: JL53_10445.

## Pentose phosphate pathway (Pentose phosphate cycle) (module M00004, complete in this genome)
Step 1: beta-D-Glucose 6-phosphate <=> D-Glucono-1,5-lactone 6-phosphate. beta-D-Glucose 6-phosphate + NADP+ <=> D-Glucono-1,5-lactone 6-phosphate + NADPH + H+ (R02736, EC 1.1.1.363, 1.1.1.49). Catalysed by glucose-6-phosphate 1-dehydrogenase: JL53_10970. Alternatively: beta-D-Glucose 6-phosphate + NAD+ <=> D-Glucono-1,5-lactone 6-phosphate + NADH + H+ (R10907, EC 1.1.1.363). Catalysed by glucose-6-phosphate 1-dehydrogenase: JL53_10970.
Step 2: D-Glucono-1,5-lactone 6-phosphate <=> 6-Phospho-D-gluconate. D-Glucono-1,5-lactone 6-phosphate + H2O <=> 6-Phospho-D-gluconate (R02035, EC 3.1.1.31). Catalysed by 6-phosphogluconolactonase: JL53_02975.
Step 3: 6-Phospho-D-gluconate <=> D-Ribulose 5-phosphate. 6-Phospho-D-gluconate + NADP+ <=> D-Ribulose 5-phosphate + CO2 + NADPH + H+ (R01528, EC 1.1.1.44). Catalysed by 6-phosphogluconate dehydrogenase: JL53_07660. Alternatively: 6-Phospho-D-gluconate + NAD+ <=> D-Ribulose 5-phosphate + CO2 + NADH + H+ (R10221, EC 1.1.1.343). Catalysed by 6-phosphogluconate dehydrogenase: JL53_07660.
Step 4: D-Ribulose 5-phosphate <=> D-Xylulose 5-phosphate (R01529, EC 5.1.3.1). Catalysed by ribulose-phosphate 3-epimerase: JL53_04315, JL53_10140, JL53_14230, JL53_14240.
Step 5: From the product of step 3: D-Ribulose 5-phosphate <=> D-Ribose 5-phosphate. D-Ribose 5-phosphate <=> D-Ribulose 5-phosphate (R01056, EC 5.3.1.6). Catalysed by ribose 5-phosphate isomerase A: JL53_05625; ribose 5-phosphate isomerase B: JL53_02040, JL53_04320, JL53_14245, JL53_14310.
Step 6: D-Ribose 5-phosphate + D-Xylulose 5-phosphate <=> Sedoheptulose 7-phosphate + D-Glyceraldehyde 3-phosphate. Sedoheptulose 7-phosphate + D-Glyceraldehyde 3-phosphate <=> D-Ribose 5-phosphate + D-Xylulose 5-phosphate (R01641, EC 2.2.1.1). Catalysed by transketolase: JL53_02025, JL53_05905, JL53_05910, JL53_07305, JL53_14235.
Step 7: Sedoheptulose 7-phosphate + D-Glyceraldehyde 3-phosphate <=> D-Erythrose 4-phosphate + D-Fructose 6-phosphate (R08575, EC 2.2.1.2). Catalysed by transaldolase: JL53_02030, JL53_14880.
Step 8: D-Erythrose 4-phosphate + D-Xylulose 5-phosphate <=> D-Fructose 6-phosphate + D-Glyceraldehyde 3-phosphate. D-Fructose 6-phosphate + D-Glyceraldehyde 3-phosphate <=> D-Erythrose 4-phosphate + D-Xylulose 5-phosphate (R01067, EC 2.2.1.1). Catalysed by transketolase: JL53_02025, JL53_05905, JL53_05910, JL53_07305, JL53_14235.
Step 9: D-Fructose 6-phosphate <=> alpha-D-Glucose 6-phosphate. alpha-D-Glucose 6-phosphate <=> D-Fructose 6-phosphate (R13199, EC 5.3.1.9). Catalysed by glucose-6-phosphate isomerase: JL53_12715.
Step 10: alpha-D-Glucose 6-phosphate <=> beta-D-Glucose 6-phosphate (R02739, EC 5.3.1.9). Catalysed by glucose-6-phosphate isomerase: JL53_12715.

## Valine/isoleucine biosynthesis, pyruvate => valine / 2-oxobutanoate => isoleucine (module M00019, complete in this genome)
Step 1: Pyruvate <=> (S)-2-Acetolactate. (S)-2-Acetolactate + CO2 <=> 2 Pyruvate (R00226, EC 2.2.1.6). Catalysed by acetolactate synthase I/II/III large subunit: JL53_11000, JL53_11120; acetolactate synthase I/III small subunit: JL53_11005.
Step 2: (S)-2-Acetolactate <=> 3-Hydroxy-3-methyl-2-oxobutanoic acid (R05071, EC 1.1.1.86). Catalysed by ketol-acid reductoisomerase: JL53_11010.
Step 3: 3-Hydroxy-3-methyl-2-oxobutanoic acid => (R)-2,3-Dihydroxy-3-methylbutanoate. (R)-2,3-Dihydroxy-3-methylbutanoate + NADP+ <=> 3-Hydroxy-3-methyl-2-oxobutanoic acid + NADPH + H+ (R04440, EC 1.1.1.86). Catalysed by ketol-acid reductoisomerase: JL53_11010.
  Alternative to steps 2-3: (S)-2-Acetolactate => (R)-2,3-Dihydroxy-3-methylbutanoate. (R)-2,3-Dihydroxy-3-methylbutanoate + NADP+ <=> (S)-2-Acetolactate + NADPH + H+ (R04439, EC 1.1.1.86). Catalysed by ketol-acid reductoisomerase: JL53_11010.
Step 4: (R)-2,3-Dihydroxy-3-methylbutanoate <=> 3-Methyl-2-oxobutanoic acid. (R)-2,3-Dihydroxy-3-methylbutanoate <=> 3-Methyl-2-oxobutanoic acid + H2O (R04441, EC 4.2.1.9). Catalysed by dihydroxy-acid dehydratase: JL53_10995.
Step 5: 3-Methyl-2-oxobutanoic acid <=> L-Valine. L-Valine + 2-Oxoglutarate <=> 3-Methyl-2-oxobutanoic acid + L-Glutamate (R01214, EC 2.6.1.42). Catalysed by branched-chain amino acid aminotransferase: JL53_05640.
Step 6: New starting compound: 2-Oxobutanoate <=> (S)-2-Aceto-2-hydroxybutanoate. Pyruvate + 2-Oxobutanoate <=> (S)-2-Aceto-2-hydroxybutanoate + CO2 (R08648, EC 2.2.1.6). Catalysed by acetolactate synthase I/II/III large subunit: JL53_11000, JL53_11120; acetolactate synthase I/III small subunit: JL53_11005.
Step 7: (S)-2-Aceto-2-hydroxybutanoate <=> (R)-3-Hydroxy-3-methyl-2-oxopentanoate (R05069, EC 1.1.1.86). Catalysed by ketol-acid reductoisomerase: JL53_11010.
Step 8: (R)-3-Hydroxy-3-methyl-2-oxopentanoate => (R)-2,3-Dihydroxy-3-methylpentanoate. (R)-2,3-Dihydroxy-3-methylpentanoate + NADP+ <=> (R)-3-Hydroxy-3-methyl-2-oxopentanoate + NADPH + H+ (R05068, EC 1.1.1.86). Catalysed by ketol-acid reductoisomerase: JL53_11010.
Step 9: (R)-2,3-Dihydroxy-3-methylpentanoate <=> (S)-3-Methyl-2-oxopentanoic acid. (R)-2,3-Dihydroxy-3-methylpentanoate <=> (S)-3-Methyl-2-oxopentanoic acid + H2O (R05070, EC 4.2.1.9). Catalysed by dihydroxy-acid dehydratase: JL53_10995.
Step 10: (S)-3-Methyl-2-oxopentanoic acid <=> L-Isoleucine. L-Isoleucine + 2-Oxoglutarate <=> (S)-3-Methyl-2-oxopentanoic acid + L-Glutamate (R02199, EC 2.6.1.42). Catalysed by branched-chain amino acid aminotransferase: JL53_05640.

## De novo purine biosynthesis, PRPP + glutamine => IMP (module M00048, complete in this genome)
Step 1: 5-Phospho-alpha-D-ribose 1-diphosphate + L-Glutamine <=> 5-Phosphoribosylamine. 5-Phosphoribosylamine + Diphosphate + L-Glutamate <=> L-Glutamine + 5-Phospho-alpha-D-ribose 1-diphosphate + H2O (R01072, EC 2.4.2.14). Catalysed by amidophosphoribosyltransferase: JL53_09855.
Step 2: 5-Phosphoribosylamine <=> 5'-Phosphoribosylglycinamide. ATP + 5-Phosphoribosylamine + Glycine <=> ADP + Orthophosphate + 5'-Phosphoribosylglycinamide (R04144, EC 6.3.4.13). Catalysed by phosphoribosylamine---glycine ligase: JL53_09835.
Step 3: 5'-Phosphoribosylglycinamide <=> 5'-Phosphoribosyl-N-formylglycinamide. 10-Formyltetrahydrofolate + 5'-Phosphoribosylglycinamide <=> Tetrahydrofolate + 5'-Phosphoribosyl-N-formylglycinamide (R04325, EC 2.1.2.2). Catalysed by phosphoribosylglycinamide formyltransferase 1: JL53_09845.
Step 4: 5'-Phosphoribosyl-N-formylglycinamide <=> 2-(Formamido)-N1-(5'-phosphoribosyl)acetamidine. ATP + 5'-Phosphoribosyl-N-formylglycinamide + L-Glutamine + H2O <=> ADP + Orthophosphate + 2-(Formamido)-N1-(5'-phosphoribosyl)acetamidine + L-Glutamate (R04463, EC 6.3.5.3). Catalysed by phosphoribosylformylglycinamidine synthase subunit PurS: JL53_09870; phosphoribosylformylglycinamidine synthase subunit PurQ / glutaminase: JL53_09865; phosphoribosylformylglycinamidine synthase subunit PurL: JL53_09860.
Step 5: 2-(Formamido)-N1-(5'-phosphoribosyl)acetamidine <=> Aminoimidazole ribotide. ATP + 2-(Formamido)-N1-(5'-phosphoribosyl)acetamidine <=> ADP + Orthophosphate + Aminoimidazole ribotide (R04208, EC 6.3.3.1). Catalysed by phosphoribosylformylglycinamidine cyclo-ligase: JL53_09850.
Step 6: Aminoimidazole ribotide <=> 5-Carboxyamino-1-(5-phospho-D-ribosyl)imidazole. ATP + Aminoimidazole ribotide + HCO3- <=> ADP + Orthophosphate + 5-Carboxyamino-1-(5-phospho-D-ribosyl)imidazole (R07404, EC 6.3.4.18). Catalysed by 5-(carboxyamino)imidazole ribonucleotide synthase: JL53_09885.
Step 7: 5-Carboxyamino-1-(5-phospho-D-ribosyl)imidazole <=> 1-(5-Phospho-D-ribosyl)-5-amino-4-imidazolecarboxylate (R07405, EC 5.4.99.18). Catalysed by 5-(carboxyamino)imidazole ribonucleotide mutase: JL53_09890.
Step 8: 1-(5-Phospho-D-ribosyl)-5-amino-4-imidazolecarboxylate <=> 1-(5'-Phosphoribosyl)-5-amino-4-(N-succinocarboxamide)-imidazole. ATP + 1-(5-Phospho-D-ribosyl)-5-amino-4-imidazolecarboxylate + L-Aspartate <=> ADP + Orthophosphate + 1-(5'-Phosphoribosyl)-5-amino-4-(N-succinocarboxamide)-imidazole (R04591, EC 6.3.2.6). Catalysed by phosphoribosylaminoimidazole-succinocarboxamide synthase: JL53_09875.
Step 9: 1-(5'-Phosphoribosyl)-5-amino-4-(N-succinocarboxamide)-imidazole <=> 1-(5'-Phosphoribosyl)-5-amino-4-imidazolecarboxamide. 1-(5'-Phosphoribosyl)-5-amino-4-(N-succinocarboxamide)-imidazole <=> Fumarate + 1-(5'-Phosphoribosyl)-5-amino-4-imidazolecarboxamide (R04559, EC 4.3.2.2). Catalysed by adenylosuccinate lyase: JL53_09880.
Step 10: 1-(5'-Phosphoribosyl)-5-amino-4-imidazolecarboxamide <=> 1-(5'-Phosphoribosyl)-5-formamido-4-imidazolecarboxamide. 10-Formyltetrahydrofolate + 1-(5'-Phosphoribosyl)-5-amino-4-imidazolecarboxamide <=> Tetrahydrofolate + 1-(5'-Phosphoribosyl)-5-formamido-4-imidazolecarboxamide (R04560, EC 2.1.2.3). Catalysed by phosphoribosylaminoimidazolecarboxamide formyltransferase / IMP cyclohydrolase: purH (JL53_09840).
Step 11: 1-(5'-Phosphoribosyl)-5-formamido-4-imidazolecarboxamide <=> IMP. IMP + H2O <=> 1-(5'-Phosphoribosyl)-5-formamido-4-imidazolecarboxamide (R01127, EC 3.5.4.10). Catalysed by phosphoribosylaminoimidazolecarboxamide formyltransferase / IMP cyclohydrolase: purH.

## Histidine biosynthesis, PRPP => histidine (module M00026, complete in this genome)
Step 1: 5-Phospho-alpha-D-ribose 1-diphosphate <=> 1-(5-Phospho-D-ribosyl)-ATP. 1-(5-Phospho-D-ribosyl)-ATP + Diphosphate <=> ATP + 5-Phospho-alpha-D-ribose 1-diphosphate (R01071, EC 2.4.2.17). Catalysed by ATP phosphoribosyltransferase: JL53_03095; ATP phosphoribosyltransferase regulatory subunit: JL53_03100.
Step 2: 1-(5-Phospho-D-ribosyl)-ATP <=> Phosphoribosyl-AMP. 1-(5-Phospho-D-ribosyl)-ATP + H2O <=> Phosphoribosyl-AMP + Diphosphate (R04035, EC 3.6.1.31). Catalysed by phosphoribosyl-ATP pyrophosphohydrolase: JL53_03060.
Step 3: Phosphoribosyl-AMP <=> 5-(5-Phospho-D-ribosylaminoformimino)-1-(5-phosphoribosyl)-imidazole-4-carboxamide. Phosphoribosyl-AMP + H2O <=> 5-(5-Phospho-D-ribosylaminoformimino)-1-(5-phosphoribosyl)-imidazole-4-carboxamide (R04037, EC 3.5.4.19). Catalysed by phosphoribosyl-AMP cyclohydrolase: JL53_03065.
Step 4: 5-(5-Phospho-D-ribosylaminoformimino)-1-(5-phosphoribosyl)-imidazole-4-carboxamide <=> N-(5'-Phospho-D-1'-ribulosylformimino)-5-amino-1-(5''-phospho-D-ribosyl)-4-imidazolecarboxamide (R04640, EC 5.3.1.16). Catalysed by phosphoribosylformimino-5-aminoimidazole carboxamide ribotide isomerase: JL53_03075.
Step 5: N-(5'-Phospho-D-1'-ribulosylformimino)-5-amino-1-(5''-phospho-D-ribosyl)-4-imidazolecarboxamide <=> D-erythro-1-(Imidazol-4-yl)glycerol 3-phosphate. N-(5'-Phospho-D-1'-ribulosylformimino)-5-amino-1-(5''-phospho-D-ribosyl)-4-imidazolecarboxamide + L-Glutamine <=> D-erythro-1-(Imidazol-4-yl)glycerol 3-phosphate + 1-(5'-Phosphoribosyl)-5-amino-4-imidazolecarboxamide + L-Glutamate (R04558, EC 4.3.2.10). Catalysed by imidazole glycerol-phosphate synthase subunit HisF: JL53_03070; imidazole glycerol-phosphate synthase subunit HisH: hisH (JL53_03080).
Step 6: D-erythro-1-(Imidazol-4-yl)glycerol 3-phosphate <=> 3-(Imidazol-4-yl)-2-oxopropyl phosphate. D-erythro-1-(Imidazol-4-yl)glycerol 3-phosphate <=> 3-(Imidazol-4-yl)-2-oxopropyl phosphate + H2O (R03457, EC 4.2.1.19). Catalysed by imidazoleglycerol-phosphate dehydratase: hisB (JL53_03085).
Step 7: 3-(Imidazol-4-yl)-2-oxopropyl phosphate <=> L-Histidinol phosphate. L-Histidinol phosphate + 2-Oxoglutarate <=> 3-(Imidazol-4-yl)-2-oxopropyl phosphate + L-Glutamate (R03243, EC 2.6.1.9). Catalysed by histidinol-phosphate aminotransferase: JL53_10710.
Step 8: L-Histidinol phosphate <=> L-Histidinol. L-Histidinol phosphate + H2O <=> L-Histidinol + Orthophosphate (R03013, EC 3.1.3.15). Catalysed by histidinol-phosphatase (PHP family): JL53_03105.
Step 9: L-Histidinol <=> L-Histidinal. L-Histidinol + NAD+ <=> L-Histidinal + NADH + H+ (R03012, EC 1.1.1.23). Catalysed by histidinol dehydrogenase: JL53_03090.
Step 10: L-Histidinal <=> L-Histidine. L-Histidinal + H2O + NAD+ <=> L-Histidine + NADH + H+ (R01163, EC 1.1.1.23). Catalysed by histidinol dehydrogenase: JL53_03090.

## Glycolysis (Embden-Meyerhof pathway), glucose => pyruvate (module M00001, complete in this genome)
Step 1: alpha-D-Glucose <=> alpha-D-Glucose 6-phosphate. ATP + alpha-D-Glucose <=> ADP + alpha-D-Glucose 6-phosphate (R01786, EC 2.7.1.2). Catalysed by glucokinase: JL53_02805, JL53_07475.
Step 2: alpha-D-Glucose 6-phosphate <=> D-Fructose 6-phosphate. Reaction R13199 (JL53_12715), as in step 9 of module M00004.
Step 3: D-Fructose 6-phosphate <=> D-Fructose 1,6-bisphosphate. ATP + D-Fructose 6-phosphate <=> ADP + D-Fructose 1,6-bisphosphate (R00756, EC 2.7.1.11). Catalysed by 6-phosphofructokinase 1: JL53_08695.
Step 4: D-Fructose 1,6-bisphosphate <=> Glycerone phosphate + D-Glyceraldehyde 3-phosphate (R01068, EC 4.1.2.13). Catalysed by fructose-bisphosphate aldolase, class II: JL53_02185, JL53_11845, JL53_11850.
Step 5: Glycerone phosphate <=> D-Glyceraldehyde 3-phosphate. D-Glyceraldehyde 3-phosphate <=> Glycerone phosphate (R01015, EC 5.3.1.1). Catalysed by triosephosphate isomerase (TIM): JL53_02045, tpiA (JL53_13150).
Step 6: D-Glyceraldehyde 3-phosphate <=> 3-Phospho-D-glyceroyl phosphate. D-Glyceraldehyde 3-phosphate + Orthophosphate + NAD+ <=> 3-Phospho-D-glyceroyl phosphate + NADH + H+ (R01061, EC 1.2.1.12). Catalysed by glyceraldehyde 3-phosphate dehydrogenase (phosphorylating): JL53_13160.
Step 7: 3-Phospho-D-glyceroyl phosphate <=> 3-Phospho-D-glycerate. ATP + 3-Phospho-D-glycerate <=> ADP + 3-Phospho-D-glyceroyl phosphate (R01512, EC 2.7.2.3). Catalysed by phosphoglycerate kinase: JL53_13155.
Step 8: 3-Phospho-D-glycerate <=> 2-Phospho-D-glycerate. 2-Phospho-D-glycerate <=> 3-Phospho-D-glycerate (R01518, EC 5.4.2.11, 5.4.2.12). Catalysed by 2,3-bisphosphoglycerate-dependent phosphoglycerate mutase: gpmA (JL53_12195); 2,3-bisphosphoglycerate-independent phosphoglycerate mutase: JL53_13145.
